Cardiolipin Biosynthesis CL(20:4(5Z,8Z,11Z,14Z)/18:4(6Z,9Z,12Z,15Z)/18:4(6Z,9Z,12Z,15Z)/20:5(5Z,8Z,11Z,14Z,17Z)) (SMP0244353)

Organism: Homo sapiens
Category: Metabolite Pathway / Metabolic

Description:
Cardiolipin (CL) is an important component of the inner mitochondrial membrane where it constitutes about 20% of the total lipid composition. It is essential for the optimal function of numerous enzymes that are involved in mitochondrial energy metabolism (Wikipedia). Cardiolipin biosynthesis occurs mainly in the mitochondria, but there also exists an alternative synthesis route for CDP-diacylglycerol that takes place in the endoplasmic reticulum. This second route may supplement this pathway. All membrane-localized enzymes are coloured dark green in the image. First, dihydroxyacetone phosphate (or glycerone phosphate) from glycolysis is used by the cytosolic enzyme glycerol-3-phosphate dehydrogenase [NAD(+)] to synthesize sn-glycerol 3-phosphate. Second, the mitochondrial outer membrane enzyme glycerol-3-phosphate acyltransferase esterifies an acyl-group to the sn-1 position of sn-glycerol 3-phosphate to form 1-acyl-sn-glycerol 3-phosphate (lysophosphatidic acid or LPA). Third, the enzyme 1-acyl-sn-glycerol-3-phosphate acyltransferase converts LPA into phosphatidic acid (PA or 1,2-diacyl-sn-glycerol 3-phosphate) by esterifying an acyl-group to the sn-2 position of the glycerol backbone. PA is then transferred to the inner mitochondrial membrane to continue cardiolipin synthesis. Fourth, magnesium-dependent phosphatidate cytidylyltransferase catalyzes the conversion of PA into CDP-diacylglycerol. Fifth, CDP-diacylglycerol--glycerol-3-phosphate 3-phosphatidyltransferase synthesizes phosphatidylglycerophosphate (PGP). Sixth, phosphatidylglycerophosphatase and protein-tyrosine phosphatase dephosphorylates PGP to form phosphatidylglycerol (PG). Last, cardiolipin synthase catalyzes the synthesis of cardiolipin by transferring a phosphatidyl group from a second CDP-diacylglycerol to PG. It requires a divalent metal cation cofactor.

Proteins:
Glycerol-3-phosphate dehydrogenase [NAD(+)], cytoplasmic (GPD1, P21695); 1-Acyl-sn-glycerol-3-phosphate acyltransferase epsilon (AGPAT5, Q9NUQ2); Phosphatidate cytidylyltransferase 2 (CDS2, O95674); CDP-diacylglycerol--glycerol-3-phosphate 3-phosphatidyltransferase, mitochondrial (PGS1, Q32NB8); Phosphatidylglycerophosphatase and protein-tyrosine phosphatase 1 (PTPMT1, Q8WUK0); Cardiolipin synthase (CRLS1, Q9UJA2); Glycerol-3-phosphate acyltransferase

Genes in the diagram:
GPAM

Metabolites:
Arachidonyl-CoA; Coenzyme A; Cytidine monophosphate; Cytidine triphosphate; Dihydroxyacetone phosphate; Glycerol 3-phosphate; Hydrogen Ion; LysoPA(20:4(5Z,8Z,11Z,14Z)/0:0); NAD; NADH; PA(20:4(5Z,8Z,11Z,14Z)/18:4(6Z,9Z,12Z,15Z)); PG(16:0/16:0); Phosphate; Pyrophosphate; Stearidonoyl-CoA; Water

Reactions among these elements:
1. Dihydroxyacetone phosphate + NADH => Glycerol 3-phosphate + NAD; catalyst: Glycerol-3-phosphate dehydrogenase [NAD(+)], cytoplasmic (GPD1)
2. Arachidonyl-CoA + Glycerol 3-phosphate => Coenzyme A + LysoPA(20:4(5Z,8Z,11Z,14Z)/0:0); catalyst: Glycerol-3-phosphate acyltransferase (GPAM)

References:
PMID 16678169, PMID 21173190, PMID 22409430, PMID 16460752, PMID 24549054, PMID 7772607, PMID 14702039, PMID 17974005